One subsystem of AGORA2 Pseudomonas mendocina NBRC 14162, a genome-scale metabolic model of Pseudomonas mendocina NBRC 14162, version 2.01: 5 reactions and 6 genes.
Reactions are grouped by the subsystem they have in other AGORA2 strains.

1. N-acetylglutamate synthase, EC 2.3.1.1
   Acetyl-CoA + L-glutamate -> N-acetyl-L-glutamate(2-) + CoA + H+  (cytoplasm)
   Genes: PME1_RS03035 or PME1_RS06060

2. Acetylornithine deacetylase, reversible, EC 3.5.1.14, 3.5.1.16
   N(2)-acetyl-L-ornithine + H2O <-> Acetate + Ornithine  (cytoplasm)
   Genes: PME1_RS03030

3. ornithine carbamoyltransferase, EC 2.1.3.3
   Carbamoyl phosphate + Ornithine <-> L-citrulline + H+ + phosphate  (cytoplasm)
   Genes: PME1_RS06755 or PME1_RS15165

4. N-acetyl-g-glutamyl-phosphate reductase, EC 1.2.1.38
   2-acetamido-5-oxopentanoate + NADP+ + phosphate <-> N-acetyl-L-gamma-glutamyl phosphate(3-) + H+ + NADPH  (cytoplasm)
   Genes: PME1_RS16855

5. L-Glutamate 5-Semialdehyde Dehydratase (Spontaneous)
   L-Glutamate 5-semialdehyde -> 1-Pyrroline-5-carboxylate + H2O + H+  (cytoplasm)

Genes: PME1_RS03035, PME1_RS06060, PME1_RS03030, PME1_RS16855, PME1_RS06755, PME1_RS15165

Subsystem: Urea cycle